Cardiolipin Biosynthesis CL(i-16:0/i-16:0/17:0/19:0) (PW546023)

Organism: Mus musculus
Category: Metabolic
Propagated by homology from PW466494

Reactions among these elements
1. Dihydroxyacetone phosphate + NADH => Glycerol 3-phosphate + NAD; catalyst: Glycerol-3-phosphate dehydrogenase [NAD(+)], cytoplasmic (Gpd1)

Proteins
Glycerol-3-phosphate dehydrogenase [NAD(+)], cytoplasmic (Gpd1, P13707); Glycerol-3-phosphate dehydrogenase [NAD(+)], cytoplasmic (Gpd1, Q5DTS5); 1-Acyl-sn-glycerol-3-phosphate acyltransferase epsilon (Agpat5, Q9D1E8); 1-acyl-sn-glycerol-3-phosphate acyltransferase epsilon (Agpat5, Q8CGN6); Phosphatidate cytidylyltransferase 2 (Cds2, Q99L43); Phosphatidate cytidylyltransferase 2 (Cds2, Q6NSU1); CDP-diacylglycerol--glycerol-3-phosphate 3-phosphatidyltransferase, mitochondrial (Pgs1, Q8BHF7); CDP-diacylglycerol--glycerol-3-phosphate 3-phosphatidyltransferase, mitochondrial (Pgs1, Q8R4R7); Phosphatidylglycerophosphatase and protein-tyrosine phosphatase 1 (Ptpmt1, Q66GT5); Phosphatidylglycerophosphatase and protein-tyrosine phosphatase 1 (Ptpmt1, Q9D622); Glycerol-3-phosphate acyltransferase; Cardiolipin synthase

Genes in the diagram
Gpam, Crls1

Metabolites
CDP-DG(i-16:0/i-16:0); Coenzyme A; Cytidine monophosphate; Cytidine triphosphate; Dihydroxyacetone phosphate; Glycerol 3-phosphate; Hydrogen Ion; Isohexadecanoyl-CoA; NAD; NADH; PG(16:0/16:0); Phosphate; Pyrophosphate; Water

Description
Cardiolipin (CL) is an important component of the inner mitochondrial membrane where it constitutes about 20% of the total lipid composition. It is essential for the optimal function of numerous enzymes that are involved in mitochondrial energy metabolism (Wikipedia). Cardiolipin biosynthesis occurs mainly in the mitochondria, but there also exists an alternative synthesis route for CDP-diacylglycerol that takes place in the endoplasmic reticulum. This second route may supplement this pathway. All membrane-localized enzymes are coloured dark green in the image. First, dihydroxyacetone phosphate (or glycerone phosphate) from glycolysis is used by the cytosolic enzyme glycerol-3-phosphate dehydrogenase [NAD(+)] to synthesize sn-glycerol 3-phosphate. Second, the mitochondrial outer membrane enzyme glycerol-3-phosphate acyltransferase esterifies an acyl-group to the sn-1 position of sn-glycerol 3-phosphate to form 1-acyl-sn-glycerol 3-phosphate (lysophosphatidic acid or LPA). Third, the enzyme 1-acyl-sn-glycerol-3-phosphate acyltransferase converts LPA into phosphatidic acid (PA or 1,2-diacyl-sn-glycerol 3-phosphate) by esterifying an acyl-group to the sn-2 position of the glycerol backbone. PA is then transferred to the inner mitochondrial membrane to continue cardiolipin synthesis. Fourth, magnesium-dependent phosphatidate cytidylyltransferase catalyzes the conversion of PA into CDP-diacylglycerol. Fifth, CDP-diacylglycerol--glycerol-3-phosphate 3-phosphatidyltransferase synthesizes phosphatidylglycerophosphate (PGP). Sixth, phosphatidylglycerophosphatase and protein-tyrosine phosphatase dephosphorylates PGP to form phosphatidylglycerol (PG). Last, cardiolipin synthase catalyzes the synthesis of cardiolipin by transferring a phosphatidyl group from a second CDP-diacylglycerol to PG. It requires a divalent metal cation cofactor.